Model Exported from COBRA Toolbox (emilpaulitz/PCM): MetaCyc:GDP-mannose biosynthesis
Organism: an organism or community that the file does not name
7 reactions and 1 gene.

1. D-mannose-6-phosphate aldose-ketose-isomerase, EC 5.3.1.8
   2 H+, proton + D-Mannose 6-phosphate + 0.44695 prot_standard => D-Fructose 6-phosphate  (chloroplast)
   Note: Evidence and GPR from Uniprot or BRENDA

2. D-mannose-6-phosphate aldose-ketose-isomerase (reversible), EC 5.3.1.8
   D-Fructose 6-phosphate + 0.44695 prot_standard => 2 H+, proton + D-Mannose 6-phosphate  (chloroplast)
   Note: Evidence and GPR from Uniprot or BRENDA

3. GTP:alpha-D-mannose-1-phosphate guanylyltransferase, EC 2.7.7.13
   H+, proton + D-Mannose 1-phosphate + Guanosine triphosphate + 0.44695 prot_standard => Diphosphate, Pyrophosphate + GDP-mannose  (chloroplast)
   Note: Imported from aragem model, gpr from Uniprot

4. D-mannose 6-phosphate 1,6-phosphomutase, EC 5.4.2.8
   2 H+, proton + D-Mannose 6-phosphate + 0.44695 prot_standard => D-Mannose 1-phosphate  (chloroplast)
   Note: Evidence and GPR from Uniprot or BRENDA

5. D-mannose 6-phosphate 1,6-phosphomutase (reversible), EC 5.4.2.8
   D-Mannose 1-phosphate + 0.44695 prot_standard => 2 H+, proton + D-Mannose 6-phosphate  (chloroplast)
   Note: Evidence and GPR from Uniprot or BRENDA

6. alpha-D-Glucose 6-phosphate ketol-isomerase (reversible), EC 5.3.1.9
   D-Fructose 6-phosphate + 0.0239038 prot_G01151 => alpha-D-Glucose 6-phosphate  (chloroplast)
   Genes: ATIshikawa_4G32100

7. alpha-D-Glucose 6-phosphate ketol-isomerase, EC 5.3.1.9
   alpha-D-Glucose 6-phosphate + 0.00466592 prot_G01151 => D-Fructose 6-phosphate  (chloroplast)
   Genes: ATIshikawa_4G32100